Leptolyngbya_sp.O-77 (paromita98/RECONSTRUCTION-OF-GENOME-SCALE-METABOLIC-MODEL): reductive TCA cycle II
Organism: an organism or community that the file does not name
17 reactions and 6 genes.

- NAD + L-Malate <-> H+ + NADH + Oxaloacetate in the cytosol. (S)-malate:NAD+ oxidoreductase (EC 1.1.1.37), encoded by NZ_AP017367_1_4465484_4464633.
- L-Malate <-> H2O + Fumarate in the cytosol. (S)-malate hydro-lyase (fumarate-forming) (EC 4.2.1.2), encoded by NZ_AP017367_1_2391828_2390440.
- Fumarate + Menaquinol 8 -> Succinate + Menaquinone 8 in the cytosol. fumarate reductase (EC 1.3.5.1), encoded by NZ_AP017367_1_1812953_1811457.
- ATP + CoA + Succinate <-> Phosphate + ADP + Succinyl-CoA in the cytosol. Succinate:CoA ligase (ADP-forming) (EC 6.2.1.5), encoded by NZ_AP017367_1_2642024_2642890.
- Succinate + Ubiquinone-8 -> Fumarate + Ubiquinol-8 in the cytosol. fumarate reductase complex (i.e. FRD, involved in anaerobic respiration, repressed in aerobic respiration) (EC 1.3.5.1), encoded by NZ_AP017367_1_2051382_2053028.
- Fumarate + 2-Demethylmenaquinol 8 -> Succinate + 2-Demethylmenaquinone 8 in the cytosol. fumarate reductase (EC 1.3.5.1), encoded by NZ_AP017367_1_1812953_1811457.
- Succinate + Ubiquinone-6 -> Fumarate + Ubiquinol-6 in the cytosol. Succinic dehydrogenase (EC 1.3.5.1), encoded by NZ_AP017367_1_2051382_2053028.
- Fumarate [cytosol] + mql7 [extracellular space] <-> Succinate [cytosol] + Menaquinone 7 [extracellular space]. succinate dehydrogenase (menaquinol 7:0 proton) (EC 1.3.5.1), encoded by NZ_AP017367_1_1812953_1811457.
- Fumarate [cytosol] + methymenaquinol 7 [extracellular space] -> Succinate [cytosol] + methylmenaquinone 7 [extracellular space]. succinate dehydrogenase (methylmenaquinol 7: 0proton) (EC 1.3.5.1), encoded by NZ_AP017367_1_1812953_1811457.
- Citrate <-> Isocitrate in the cytosol. citrate hydroxymutase (EC 4.2.1.3, 4.2.1.4), encoded by NZ_AP017367_1_398996_396423.
- Isocitrate <-> H2O + cis-Aconitate in the cytosol. isocitrate hydro-lyase (cis-aconitate-forming) (EC 4.2.1.3, 4.2.1.4), encoded by NZ_AP017367_1_398996_396423.
- Citrate <-> H2O + cis-Aconitate in the cytosol. citrate hydro-lyase (cis-aconitate-forming) (EC 4.2.1.3, 4.2.1.4), encoded by NZ_AP017367_1_398996_396423.
- D-threo-Isocitric acid <-> H2O + cis-Aconitate in the cytosol. isocitrate hydro-lyase (cis-aconitate-forming) (EC 4.2.1.3, 4.2.1.4), encoded by NZ_AP017367_1_398996_396423.
- D-erythro-Isocitric acid <-> H2O + cis-Aconitate in the cytosol. isocitrate hydro-lyase (cis-aconitate-forming) (EC 4.2.1.3, 4.2.1.4), encoded by NZ_AP017367_1_398996_396423.
- H+ + ATP + CoA + Itaconate <-> Phosphate + ADP + Itaconyl-CoA in the cytosol. Itaconate:CoA ligase (ADP-forming) (EC 6.2.1.5), encoded by NZ_AP017367_1_2642024_2642890.
- Citrate <-> D-threo-Isocitric acid in the cytosol. citrate hydroxymutase (EC 4.2.1.3, 4.2.1.4), encoded by NZ_AP017367_1_398996_396423.
- Citrate <-> D-erythro-Isocitric acid in the cytosol. citrate hydroxymutase (EC 4.2.1.3, 4.2.1.4), encoded by NZ_AP017367_1_398996_396423.

Genes: NZ_AP017367_1_4465484_4464633, NZ_AP017367_1_2642024_2642890, NZ_AP017367_1_2391828_2390440, NZ_AP017367_1_398996_396423, NZ_AP017367_1_1812953_1811457, NZ_AP017367_1_2051382_2053028